Purine and Pyrimidine Biosynthesis in an organism or community that the file does not name
Subsystem of SRR9220747.asm1 (Gibbons-Lab/2021_microbiome_course_data), a genome-scale metabolic model of an organism or community that the file does not name. It holds 28 reactions and 31 genes.
The model file names no subsystems; reactions are grouped by the subsystem or pathway that their identifiers have in BiGG, VMH, KEGG or MetaCyc, so a group may be only a fragment of its pathway.

1. Adenylosuccinate synthase (ADSS), EC 6.3.4.4
   L-Aspartate + GTP + IMP => N6-(1,2-Dicarboxyethyl)-AMP + GDP + 2 H+ + Phosphate  (cytosol)
   Genes: k141_23_86

2. Adenylsuccinate lyase (ADSL1r), EC 4.3.2.2
   N6-(1,2-Dicarboxyethyl)-AMP <=> AMP + Fumarate  (cytosol)
   Genes: k141_33_515 or k141_33_96

3. Adenylosuccinate lyase (ADSL2r), EC 4.3.2.2
   (S)-2-[5-Amino-1-(5-phospho-D-ribosyl)imidazole-4-carboxamido]succinate <=> 5-Amino-1-(5-Phospho-D-ribosyl)imidazole-4-carboxamide + Fumarate  (cytosol)
   Genes: k141_33_515 or k141_33_96

4. Phosphoribosylaminoimidazolecarboxamide formyltransferase (AICART), EC 2.1.2.3
   10-Formyltetrahydrofolate + 5-Amino-1-(5-Phospho-D-ribosyl)imidazole-4-carboxamide <=> 5-Formamido-1-(5-phospho-D-ribosyl)imidazole-4-carboxamide + 5,6,7,8-Tetrahydrofolate  (cytosol)
   Genes: k141_33_446

5. IMP cyclohydrolase (IMPC), EC 2.1.2.3, 3.5.4.10
   H2O + IMP <=> 5-Formamido-1-(5-phospho-D-ribosyl)imidazole-4-carboxamide  (cytosol)
   Genes: k141_33_446

6. Phosphoribosylglycinamide formyltransferase (GARFT), EC 2.1.2.2
   10-Formyltetrahydrofolate + N1-(5-Phospho-D-ribosyl)glycinamide <=> N2-Formyl-N1-(5-phospho-D-ribosyl)glycinamide + H+ + 5,6,7,8-Tetrahydrofolate  (cytosol)
   Genes: k141_33_58 or k141_33_59 or k141_33_65

7. Phosphoribosylformylglycinamidine synthase (PRFGS), EC 6.3.5.3
   ATP + N2-Formyl-N1-(5-phospho-D-ribosyl)glycinamide + L-Glutamine + H2O => ADP + 2-(Formamido)-N1-(5-phospho-D-ribosyl)acetamidine + L-Glutamate + 2 H+ + Phosphate  (cytosol)
   Genes: k141_33_63

8. Phosphoribosylaminoimidazole synthase (PRAIS), EC 6.3.3.1
   ATP + 2-(Formamido)-N1-(5-phospho-D-ribosyl)acetamidine => ADP + 5-amino-1-(5-phospho-D-ribosyl)imidazole + H+ + Phosphate  (cytosol)
   Genes: k141_33_58 or k141_33_59

9. Phosphoribosylaminoimidazole carboxylase (AIRC2), EC 6.3.4.18
   5-amino-1-(5-phospho-D-ribosyl)imidazole + ATP + Bicarbonate => 5-phosphoribosyl-5-carboxyaminoimidazole + ADP + H+ + Phosphate  (cytosol)
   Genes: k141_33_48 or k141_33_49

10. Phosphoribosylaminoimidazole carboxylase (mutase rxn) (AIRC3), EC 5.4.99.18
   5-amino-1-(5-phospho-D-ribosyl)imidazole-4-carboxylate <=> 5-phosphoribosyl-5-carboxyaminoimidazole  (cytosol)
   Genes: k141_33_48

11. Fumarate dependent DHORD (DHORDfum), EC 1.3.98.1
   (S)-Dihydroorotate + Fumarate => Orotate + Succinate  (cytosol)
   Genes: k141_3_19

12. Orotate phosphoribosyltransferase (ORPT), EC 2.4.2.10
   Orotidine 5'-phosphate + Diphosphate <=> Orotate + 5-Phospho-alpha-D-ribose 1-diphosphate  (cytosol)
   Genes: k141_33_341

13. Glutamine phosphoribosyldiphosphate amidotransferase (GLUPRT), EC 2.4.2.14
   L-Glutamine + H2O + 5-Phospho-alpha-D-ribose 1-diphosphate => L-Glutamate + Diphosphate + 5-Phospho-beta-D-ribosylamine  (cytosol)
   Genes: k141_33_60

14. Phosphoribosylglycinamide synthase (PRAGSr), EC 6.3.4.13
   ATP + Glycine + 5-Phospho-beta-D-ribosylamine <=> ADP + N1-(5-Phospho-D-ribosyl)glycinamide + H+ + Phosphate  (cytosol)
   Genes: k141_33_58 or k141_33_59

15. GAR transformylase-T (GART), EC 2.1.2.-
   ATP + Formate + N1-(5-Phospho-D-ribosyl)glycinamide => ADP + N2-Formyl-N1-(5-phospho-D-ribosyl)glycinamide + H+ + Phosphate  (cytosol)
   Genes: k141_33_65

16. Aspartate carbamoyltransferase (ASPCT), EC 2.1.3.2
   L-Aspartate + Carbamoyl phosphate => N-Carbamoyl-L-aspartate + H+ + Phosphate  (cytosol)
   Genes: k141_33_335 or k141_33_76

17. Dihydroorotase (DHORTS), EC 3.5.2.3
   (S)-Dihydroorotate + H2O <=> N-Carbamoyl-L-aspartate + H+  (cytosol)
   Genes: k141_33_335 or k141_33_337

18. CTP synthase (glutamine) (CTPS2), EC 6.3.4.2
   ATP + L-Glutamine + H2O + UTP => ADP + CTP + L-Glutamate + 2 H+ + Phosphate  (cytosol)
   Genes: k141_33_277

19. Dihydoorotic acid dehydrogenase (quinone8) (DHORD2)
   (S)-Dihydroorotate + Ubiquinone-8 => Orotate + Ubiquinol-8  (cytosol)
   Genes: k141_33_340 or k141_3_19

20. Dihydroorotic acid (menaquinone-8) (DHORD5)
   (S)-Dihydroorotate + Menaquinone 8 => Menaquinol 8 + Orotate  (cytosol)
   Genes: k141_33_340 or k141_3_19 or (k141_33_339 and k141_33_340)

21. Dihydoorotic acid dehydrogenase  irreversible (DHORDi), EC 1.3.99.11
   (S)-Dihydroorotate + O2 => Hydrogen peroxide + Orotate  (cytosol)
   Genes: k141_33_340

22. IMP dehydrogenase (IMPD), EC 1.1.1.205
   H2O + IMP + NAD+ => H+ + NADH + Xanthosine 5'-phosphate  (cytosol)
   Genes: k141_33_360 or k141_4_26 or (k141_33_360 and k141_4_26)

23. GMP synthase (GMPS), EC 6.3.5.2
   ATP + Ammonium + Xanthosine 5'-phosphate => AMP + GMP + 2 H+ + Diphosphate  (cytosol)
   Genes: k141_23_271 or k141_33_253

24. Guanylate kinase  GMPdATP (GK2), EC 2.7.4.8
   DATP + GMP <=> DADP + GDP  (cytosol)
   Genes: k141_33_78

25. GMP synthase (GMPS2), EC 6.3.5.2
   ATP + L-Glutamine + H2O + Xanthosine 5'-phosphate => AMP + L-Glutamate + GMP + 2 H+ + Diphosphate  (cytosol)
   Genes: k141_23_271 or k141_33_253

26. Orotidine-5'-phosphate decarboxylase (OMPDC), EC 4.1.1.23
   H+ + Orotidine 5'-phosphate => CO2 + UMP  (cytosol)
   Genes: k141_33_338 or k141_33_341 or k141_33_77

27. Phosphoribosylaminoimidazolesuccinocarboxamide synthase (PRASCSi), EC 6.3.2.6
   5-amino-1-(5-phospho-D-ribosyl)imidazole-4-carboxylate + L-Aspartate + ATP => (S)-2-[5-Amino-1-(5-phospho-D-ribosyl)imidazole-4-carboxamido]succinate + ADP + H+ + Phosphate  (cytosol)
   Genes: k141_33_64

28. YUMP synthetase (YUMPS)
   Alpha-D-Ribose 5-phosphate + Uracil <=> H2O + Pseudouridine 5 phosphate  (cytosol)
   Genes: k141_22_49 or k141_23_416 or k141_33_443 or k141_4_4 or (k141_22_49 and k141_33_443)